Glyoxylate and dicarboxylate metabolism in Fructilactobacillus lindneri
Subsystem of Lactobacillus lindneri strain TMW 1.1993 (Tjmoutinho/Lactobacillus), a genome-scale metabolic model of Fructilactobacillus lindneri. It holds 3 reactions and 5 genes.
The model file names no subsystems; reactions are grouped by the subsystem or pathway that their identifiers have in BiGG, VMH, KEGG or MetaCyc, so a group may be only a fragment of its pathway.

1. glycine synthase (rxn00908_c), EC 1.4.4.2, 1.8.1.4, 2.1.2.10
   NAD + Glycine + Tetrahydrofolate ⇌ NADH + CO2 + NH3 + 5-10-Methylenetetrahydrofolate  (cytosol)
   Genes: 53444_._22_._peg_._730

2. 2-oxoglutarate:glyoxylate succinaldehydetransferase (decarboxylating) (rxn00332_c), EC 2.2.1.5
   CO2 + 2-Hydroxy-3-oxoadipate ⇌ 2-Oxoglutarate + Glyoxalate + H+  (cytosol)
   Genes: 53444_._22_._peg_._388 or 53444_._22_._peg_._389

3. hydroxypyruvate carboxy-lyase (glycolaldehyde-forming) (rxn01014_c), EC 4.1.1.40
   H+ + Hydroxypyruvate ⇌ CO2 + Glycolaldehyde  (cytosol)
   Genes: 53444_._22_._peg_._343 or 53444_._22_._peg_._344

Genes: 53444_._22_._peg_._730, 53444_._22_._peg_._388, 53444_._22_._peg_._389, 53444_._22_._peg_._343, 53444_._22_._peg_._344